SRR9206245.asm1 (Gibbons-Lab/2021_microbiome_course_data): 4 hydroxyphenylacetate catabolism
Organism: an organism or community that the file does not name
5 reactions and 1 gene.
The model file names no subsystems; reactions are grouped by the subsystem or pathway that their identifiers have in BiGG, VMH, KEGG or MetaCyc, so a group may be only a fragment of its pathway.

1. 4 hydroxyphenylacetate 3 monooxygenase nadh (HPA3MO), EC 1.14.14.9
   4-Hydroxyphenylacetate + H+ + NADH + O2 -> 3-4-Dihydroxyphenylacetate + H2O + NAD+  (cytosol)
   MetaNetX MNXR95019

2. 3 4 dihydroxyphenylacetate 2 3 dioxygenase (DHPDO), EC 1.13.11.15
   3-4-Dihydroxyphenylacetate + O2 -> 2-Hydroxy-5-carboxymethylmuconate-Semialdehyde + H+  (cytosol)
   Rhea 15633, 15634; KEGG R03303; MetaNetX MNXR94835

3. 4 carboxy 2 hydroxymuconate 6 semialdehyde dehydrogenase (CMCMSAD), EC 1.1.1.312, 1.2.1.60
   2-Hydroxy-5-carboxymethylmuconate-Semialdehyde + H2O + NAD+ -> 5-Carboxymethyl-2-hydroxymuconate + 2 H+ + NADH  (cytosol)
   Rhea 15681, 15682; KEGG R04418; MetaNetX MNXR94997

4. 5 carboxymethyl 2 hydroxymuconate delta isomerase (CMHMI), EC 5.3.3.10
   5-Carboxymethyl-2-hydroxymuconate -> 5-Carboxy-2-oxohept-3-enedioate  (cytosol)
   KEGG R04379; MetaNetX MNXR142618

5. 5 carboxy 2 oxohept 3 enedioate decarboxylation (OPTCCL)
   5-Carboxy-2-oxohept-3-enedioate + H+ -> 2-Hydroxyhepta-2-4-dienedioate + CO2  (cytosol)
   Genes: k141_33_261
   MetaNetX MNXR142617